One subsystem of 1307428.4 (emmamglass/PATHGENN), a genome-scale metabolic model of Fusobacterium nucleatum subsp. nucleatum ChDC F316: 18 reactions and 19 genes.
The model file names no subsystems; reactions are grouped by the subsystem or pathway that their identifiers have in BiGG, VMH, KEGG or MetaCyc, so a group may be only a fragment of its pathway.
The model names genes by KEGG entries, such as fpla:A4U99_07255. These are probably homologs, not this organism's own genes.

1. 1-pyrroline-5-carboxylate reductase, EC 1.5.1.2
   NADP + L-Proline <-> NADPH + 1-Pyrroline-5-carboxylate + 2 H+  (cytosol)
   Genes: fpla:A4U99_07255

2. 1-pyrroline-5-carboxylate reductase, EC 1.5.1.2
   NAD + L-Proline <-> NADH + 2 H+ + 1-Pyrroline-5-carboxylate  (cytosol)
   Genes: fpla:A4U99_07255

3. HPROa, EC 1.5.1.2
   NAD + trans-4-Hydroxy-L-proline <-> NADH + 3-Hydroxy-L-1-pyrroline-5-carboxylate + 2 H+  (cytosol)
   Genes: fpla:A4U99_07255

4. L-hydroxyproline dehydrogenase (NADP), EC 1.5.1.2
   NADP + trans-4-Hydroxy-L-proline <-> NADPH + 2 H+ + 3-Hydroxy-L-1-pyrroline-5-carboxylate  (cytosol)
   Genes: fpla:A4U99_07255

5. N4-Acetylaminobutanal:NAD+ oxidoreductase, EC 1.2.1.3
   N4-Acetylaminobutanal + H2O + NAD <-> 4-Acetamidobutanoate + NADH + 2 H+  (cytosol)
   Genes: fhw:RN87_05310

6. 4-Aminobutyraldehyde:NAD+ oxidoreductase, EC 1.2.1.3
   4-Aminobutanal + H2O + NADP <-> GABA + NADPH + 2 H+  (cytosol)
   Genes: fhw:RN87_05310

7. 1-pyrroline dehydrogenase, EC 1.2.1.-, 1.2.1.19, 1.2.1.3
   H2O + NAD + 4-Aminobutanal <-> NADH + 2 H+ + GABA  (cytosol)
   Genes: fhw:RN87_05310

8. Carbamoyl-phosphate:L-ornithine carbamoyltransferase, EC 2.1.3.3
   Ornithine + Carbamoylphosphate -> Citrulline + Phosphate + H+  (cytosol)
   Genes: csci:HDCHBGLK_00892

9. Urea:carbon-dioxide ligase (ADP-forming), EC 6.3.4.6
   Urea + H2CO3 + ATP <-> ADP + Phosphate + H+ + Allophanate  (cytosol)
   Genes: htq:FRZ44_06530

10. Urea-1-carboxylate amidohydrolase, EC 3.5.1.54
   Allophanate + H2O + 3 H+ -> 2 CO2 + 2 NH3  (cytosol)
   Genes: rru:Rru_A1505 or ndp:E2C04_14660

11. ARGDC, EC 4.1.1.19
   L-Arginine + H+ <-> Agmatine + CO2  (cytosol)
   Genes: fnu:FN0501

12. Creatinine iminohydrolase, EC 3.5.4.1, 3.5.4.21
   Creatinine + H2O + H+ <-> N-Methylhydantoin + NH3  (cytosol)
   Genes: loki:Lokiarch_40350

13. Ornithine Decarboxylase, EC 4.1.1.17
   Ornithine + H+ -> CO2 + Putrescine  (cytosol)
   Genes: nsh:GXM_10276

14. Acetyl-Coa:Putrescine N-Acetyltransferase, EC 2.3.1.57
   Putrescine + Acetyl-CoA -> N-Acetylputrescine + CoA + H+  (cytosol)
   Genes: rpm:RSPPHO_03269 or fnu:FN1057 or hhw:NCTC503_00024 or fbu:UJ101_02675

15. Proline Racemase, EC 5.1.1.4
   L-Proline -> D-Proline  (cytosol)
   Genes: hdi:HDIA_0807

16. L-erythro-4-Hydroxyglutamate:2-oxoglutarate aminotransferase, EC 2.6.1.1, 2.6.1.23
   (2S,4R)-2-amino-4-hydroxypentanedioate + 2-Oxoglutarate <-> (2R)-2-hydroxy-4-oxopentanedioate + L-Glutamate  (cytosol)
   Genes: fnu:FN1152 or aman:B6F84_11190

17. Amino-Acid N-Acetyltransferase, EC 2.3.1.1
   Acetyl-CoA + L-Glutamate -> N-Acetyl-L-glutamate + CoA + H+  (cytosol)
   Genes: bvv:BHK69_01650

18. 4-Guanidinobutanamide amidohydrolase, EC 3.5.1.4
   4-Guanidinobutanamide + H2O -> 4-Guanidinobutanoate + NH3  (cytosol)
   Genes: vei:Veis_0353 or lagg:B0E33_10030

Genes: fpla:A4U99_07255, fhw:RN87_05310, rpm:RSPPHO_03269, fnu:FN1057, hhw:NCTC503_00024, fbu:UJ101_02675, csci:HDCHBGLK_00892, rru:Rru_A1505, ndp:E2C04_14660, htq:FRZ44_06530, fnu:FN0501, loki:Lokiarch_40350, bvv:BHK69_01650, nsh:GXM_10276, hdi:HDIA_0807, fnu:FN1152, aman:B6F84_11190, vei:Veis_0353, lagg:B0E33_10030

Subsystem: Arginine and proline metabolism